A KEGG organism pathway
Organism: Acinetobacter sp. TTH0-4 (Prokaryotes > Bacteria > other Gammaproteobacteria > Acinetobacter)
The steps and any description are KEGG's general ones. This genome's genes are matched to them by orthology.

Reaction sequence 1 (genes listed for only part of it)
(1) D-Glyceraldehyde 3-phosphate + Pyruvate <=> 1-Deoxy-D-xylulose 5-phosphate. Pyruvate + D-Glyceraldehyde 3-phosphate <=> 1-Deoxy-D-xylulose 5-phosphate + CO2 (R05636, EC 2.2.1.7). Catalysed by 1-deoxy-D-xylulose-5-phosphate synthase: AMQ28_10060.
(2) 1-Deoxy-D-xylulose 5-phosphate => 2-C-Methyl-D-erythritol 4-phosphate. 2-C-Methyl-D-erythritol 4-phosphate + NADP+ <=> 1-Deoxy-D-xylulose 5-phosphate + NADPH + H+ (R05688, EC 1.1.1.267). Catalysed by 1-deoxy-D-xylulose-5-phosphate reductoisomerase: AMQ28_13840.
(3) 2-C-Methyl-D-erythritol 4-phosphate => 4-(Cytidine 5'-diphospho)-2-C-methyl-D-erythritol. 2-C-Methyl-D-erythritol 4-phosphate + CTP <=> 4-(Cytidine 5'-diphospho)-2-C-methyl-D-erythritol + Diphosphate (R05633, EC 2.7.7.60). Catalysed by 2-C-methyl-D-erythritol 4-phosphate cytidylyltransferase: AMQ28_14260.
(4) 4-(Cytidine 5'-diphospho)-2-C-methyl-D-erythritol => 2-Phospho-4-(cytidine 5'-diphospho)-2-C-methyl-D-erythritol. 4-(Cytidine 5'-diphospho)-2-C-methyl-D-erythritol + ATP <=> 2-Phospho-4-(cytidine 5'-diphospho)-2-C-methyl-D-erythritol + ADP (R05634, EC 2.7.1.148). Catalysed by 4-diphosphocytidyl-2-C-methyl-D-erythritol kinase: AMQ28_12105.
(5) 2-Phospho-4-(cytidine 5'-diphospho)-2-C-methyl-D-erythritol => 2-C-Methyl-D-erythritol 2,4-cyclodiphosphate. 2-Phospho-4-(cytidine 5'-diphospho)-2-C-methyl-D-erythritol <=> 2-C-Methyl-D-erythritol 2,4-cyclodiphosphate + CMP (R05637, EC 4.6.1.12). Catalysed by 2-C-methyl-D-erythritol 2,4-cyclodiphosphate synthase: ispF (AMQ28_00245).
(6) 2-C-Methyl-D-erythritol 2,4-cyclodiphosphate => 1-Hydroxy-2-methyl-2-butenyl 4-diphosphate. 2-C-Methyl-D-erythritol 2,4-cyclodiphosphate + 2 Reduced ferredoxin <=> 1-Hydroxy-2-methyl-2-butenyl 4-diphosphate + H2O + 2 Oxidized ferredoxin (R08689, EC 1.17.7.1). Catalysed by (E)-4-hydroxy-3-methylbut-2-enyl-diphosphate synthase: AMQ28_05760. Alternatively: 1-Hydroxy-2-methyl-2-butenyl 4-diphosphate + H2O + Oxidized flavodoxin <=> 2-C-Methyl-D-erythritol 2,4-cyclodiphosphate + Reduced flavodoxin (R10859, EC 1.17.7.3). Catalysed by (E)-4-hydroxy-3-methylbut-2-enyl-diphosphate synthase: AMQ28_05760.
(7) 1-Hydroxy-2-methyl-2-butenyl 4-diphosphate => Isopentenyl diphosphate. 1-Hydroxy-2-methyl-2-butenyl 4-diphosphate + 2 Reduced ferredoxin + 2 H+ <=> Isopentenyl diphosphate + 2 Oxidized ferredoxin + H2O (R05884, EC 1.17.7.4). Catalysed by 4-hydroxy-3-methylbut-2-en-1-yl diphosphate reductase: ispH (AMQ28_09840).
(8) Isopentenyl diphosphate <=> Dimethylallyl diphosphate. Reaction R01123. No gene is listed for this step.

Reaction sequence 2 (genes listed for only part of it)
(1) Dimethylallyl diphosphate + Isopentenyl diphosphate => Geranyl diphosphate. Dimethylallyl diphosphate + Isopentenyl diphosphate <=> Diphosphate + Geranyl diphosphate (R01658, EC 2.5.1.1). Catalysed by farnesyl diphosphate synthase: AMQ28_11795.
(2) Geranyl diphosphate + Isopentenyl diphosphate => trans,trans-Farnesyl diphosphate. Geranyl diphosphate + Isopentenyl diphosphate <=> Diphosphate + trans,trans-Farnesyl diphosphate (R02003, EC 2.5.1.10). Catalysed by farnesyl diphosphate synthase: AMQ28_11795.
(3) trans,trans-Farnesyl diphosphate + Isopentenyl diphosphate => Geranylgeranyl diphosphate. Reaction R02061. No gene is listed for this step.

Further reactions
* Acetyl-CoA <=> Acetoacetyl-CoA. 2 Acetyl-CoA <=> CoA + Acetoacetyl-CoA (R00238, EC 2.3.1.9). Catalysed by acetyl-CoA C-acetyltransferase: AMQ28_04690, AMQ28_04730, AMQ28_01510.
* 1-Hydroxy-2-methyl-2-butenyl 4-diphosphate => Dimethylallyl diphosphate. Dimethylallyl diphosphate + 2 Oxidized ferredoxin + H2O <=> 1-Hydroxy-2-methyl-2-butenyl 4-diphosphate + 2 Reduced ferredoxin + 2 H+ (R08210, EC 1.17.7.4). Catalysed by 4-hydroxy-3-methylbut-2-en-1-yl diphosphate reductase: ispH.
* trans,trans-Farnesyl diphosphate => di-trans,poly-cis-Undecaprenyl diphosphate. trans,trans-Farnesyl diphosphate + 8 Isopentenyl diphosphate <=> di-trans,poly-cis-Undecaprenyl diphosphate + 8 Diphosphate (R06447, EC 2.5.1.31). Catalysed by undecaprenyl diphosphate synthase: AMQ28_13830.
* trans,trans-Farnesyl diphosphate => all-trans-Octaprenyl diphosphate. trans,trans-Farnesyl diphosphate + 5 Isopentenyl diphosphate <=> all-trans-Octaprenyl diphosphate + 5 Diphosphate (R09248, EC 2.5.1.90). Catalysed by octaprenyl-diphosphate synthase: AMQ28_11960.

Compounds on the reference map, across all species
Pyruvate; Acetyl-CoA; D-Glyceraldehyde 3-phosphate; Isopentenyl diphosphate; Dimethylallyl diphosphate; Acetoacetyl-CoA; Geranyl diphosphate; Geranylgeranyl diphosphate; (S)-3-Hydroxy-3-methylglutaryl-CoA; (R)-Mevalonate; trans,trans-Farnesyl diphosphate; (R)-5-Phosphomevalonate; (2E,6E)-Farnesol; (R)-5-Diphosphomevalonate; all-trans-Hexaprenyl diphosphate; cis-1,4-Polyisoprene; 2-trans,6-trans-Farnesal; all-trans-Nonaprenyl diphosphate; all-trans-Octaprenyl diphosphate; all-trans-Heptaprenyl diphosphate; Protein C-terminal S-farnesyl-L-cysteine; di-trans,poly-cis-Undecaprenyl diphosphate; Protein C-terminal S-farnesyl-L-cysteine methyl ester; Phytyl diphosphate; ditrans,polycis-Polyprenyl diphosphate; Polyprenol; 2-C-Methyl-D-erythritol 4-phosphate; 4-(Cytidine 5'-diphospho)-2-C-methyl-D-erythritol; 2-Phospho-4-(cytidine 5'-diphospho)-2-C-methyl-D-erythritol; 1-Deoxy-D-xylulose 5-phosphate; 2-C-Methyl-D-erythritol 2,4-cyclodiphosphate; 1-Hydroxy-2-methyl-2-butenyl 4-diphosphate; Isoprene; 2-cis,6-trans-Farnesyl diphosphate; all-trans-Decaprenyl diphosphate; trans,octacis-Decaprenyl diphosphate; Farnesylcysteine; 2-cis,6-cis-Farnesyl diphosphate; tritrans,heptacis-Undecaprenyl diphosphate; trans,polycis-Polyprenyl diphosphate; S-Farnesyl protein; trans,trans-Farnesyl phosphate; Isopentenyl phosphate; (R)-Mevalonate 3-phosphate; (R)-Mevalonate 3,5-bisphosphate; trans-Anhydromevalonate 5-phosphate

Name of this pathway: Terpenoid backbone biosynthesis - Acinetobacter sp. TTH0-4
KEGG pathway att00900
Class: Metabolism > Metabolism of terpenoids and polyketides

Terpenoids, also known as isoprenoids, are a large class of natural products consisting of isoprene (C5) units. There are two biosynthetic pathways, the mevalonate pathway and the non-mevalonate pathway or the MEP/DOXP pathway, for the terpenoid building blocks: isopentenyl diphosphate (IPP) and dimethylallyl diphosphate (DMAPP). The action of prenyltransferases then generates higher-order building blocks: geranyl diphosphate (GPP), farsenyl diphosphate (FPP), and geranylgeranyl diphosphate (GGPP), which are the precursors of monoterpenoids (C10), sesquiterpenoids (C15), and diterpenoids (C20), respectively. Condensation of these building blocks gives rise to the precursors of sterols (C30) and carotenoids (C40). The MEP/DOXP pathway is absent in higher animals and fungi, but in green plants the MEP/DOXP and mevalonate pathways co-exist in separate cellular compartments. The MEP/DOXP pathway, operating in the plastids, is responsible for the formation of essential oil monoterpenes and linalyl acetate, some sesquiterpenes, diterpenes, and carotenoids and phytol. The mevalonate pathway, operating in the cytosol, gives rise to triterpenes, sterols, and most sesquiterpenes.

Related pathways
* Glycolysis / Gluconeogenesis; Ubiquinone and other terpenoid-quinone biosynthesis; Cysteine and methionine metabolism
